Starch and sucrose metabolism in Propionibacterium granulosum DSM 20700
Subsystem of AGORA 1.03 Propionibacterium granulosum DSM 20700, a genome-scale metabolic model of Propionibacterium granulosum DSM 20700. It holds 13 reactions and 11 genes.

1. beta-fructofuranosidase (FFSD), EC 3.2.1.26
   H2O + Sucrose 6-phosphate -> D-Fructose + D-Glucose 6-phosphate  (cytosol)

2. alpha,alpha-trehalose-phosphate synthase (UDP-forming) (TRE6PS), EC 2.4.1.15
   D-Glucose 6-phosphate + UDPglucose -> H+ + alpha,alpha-Trehalose 6-phosphate + UDP  (cytosol)
   Genes: g.207782.CDS.972

3. trehalose-phosphatase (TRE6PP), EC 3.1.3.12
   H2O + alpha,alpha-Trehalose 6-phosphate -> phosphate + Trehalose  (cytosol)
   Genes: g.207782.CDS.577

4. maltose trehalose isomerase (MTI), EC 5.4.99.16
   Trehalose <-> Maltose  (cytosol)
   Genes: (g.207782.CDS.443 or g.207782.CDS.277) or (g.207782.CDS.1822 or g.207782.CDS.1681)

5. Amylomaltase (maltotriose) (AMALT1), EC 2.4.1.25
   Maltose + maltotriose -> D-glucose + Maltotetraose  (cytosol)
   Genes: g.207782.CDS.1839

6. Maltose phosphorylase (MLTP4)
   Maltose + phosphate <-> beta D-Glucose 1-phosphate + D-glucose  (cytosol)
   Genes: g.207782.CDS.11 and g.207782.CDS.11

7. alpha,alpha-Trehalose:orthophosphate beta-D-glucosyltransferase (TREGLUDR2)
   phosphate + Trehalose <-> beta D-Glucose 1-phosphate + D-glucose  (cytosol)
   Genes: g.207782.CDS.11 and g.207782.CDS.11

8. Amylomaltase (maltotetraose) (AMALT2), EC 2.4.1.25
   Maltose + Maltotetraose -> D-glucose + maltopentaose  (cytosol)
   Genes: g.207782.CDS.1839

9. Amylomaltase (maltopentaose) (AMALT3), EC 2.4.1.25
   Maltose + maltopentaose -> D-glucose + Maltohexaose  (cytosol)
   Genes: g.207782.CDS.1839

10. Amylomaltase (maltohexaose) (AMALT4), EC 2.4.1.25
   Maltose + Maltohexaose -> D-glucose + maltoheptaose  (cytosol)
   Genes: g.207782.CDS.1839

11. Alpha-Glucosidase (MALT), EC 3.2.1.20
   H2O + Maltose -> 2 D-glucose  (cytosol)
   Genes: g.207782.CDS.1164

12. glycogen phosphorylase (GLCP)
   Glycogen + phosphate -> D-Glucose 1-phosphate  (cytosol)
   Genes: g.207782.CDS.589

13. 3 phospho D glyceroyl phosphate alpha D glucose 1 phosphate 6 phosphotransferase (G16BPS)
   3-Phospho-D-glyceroyl phosphate + D-Glucose 1-phosphate <-> 3-Phospho-D-glycerate + Alpha-D-Glucose 1,6-bisphosphate  (cytosol)
   Genes: g.207782.CDS.635